One subsystem of SRR9205534.asm1 (Gibbons-Lab/2021_microbiome_course_data), a genome-scale metabolic model of an organism or community that the file does not name: 16 reactions and 6 genes.
The model file names no subsystems; reactions are grouped by the subsystem or pathway that their identifiers have in BiGG, VMH, KEGG or MetaCyc, so a group may be only a fragment of its pathway.

reaction | equation | compartment | EC | gene rule | PMID
Fatty acid  CoA ligase  tetradecenoate | ATP + CoA + Tetradecenoate (n-C14:1) -> AMP + Diphosphate + Tetradecenoyl-CoA (n-C14:1CoA) | cytosol | 6.2.1.3 | k141_19_33 or k141_44_121 or k141_45_73 | -
Fatty acid  CoA ligase  pentanoate | ATP + CoA + Pentanoate -> AMP + Diphosphate + Pentanoyl-CoA | cytosol | - | k141_45_73 | -
Fatty acid  CoA ligase  hexanoate | ATP + CoA + Hexanoate (n-C6:0) -> AMP + Hexanoyl-CoA (n-C6:0CoA) + Diphosphate | cytosol | - | k141_45_73 | -
Malonyl-CoA Decarboxylase cytoplasmic | H+ + Malonyl CoA -> Acetyl-CoA + CO2 | cytosol | 4.1.1.9 | k141_40_103 | -
Fatty acid synthase  n C80   lumped reaction | Acetyl-CoA + 8 H+ + 3 Malonyl CoA + 6 NADPH -> 3 CO2 + 4 CoA + 2 H2O + 6 NADP+ + Octanoate (n-C8:0) | cytosol | 2.3.1.85 | k141_41_57 | -
Fatty acid synthase  n C100 | 3 H+ + Malonyl CoA + 2 NADPH + Octanoate (n-C8:0) -> CO2 + CoA + Decanoate (n-C10:0) + H2O + 2 NADP+ | cytosol | 2.3.1.85 | k141_41_57 | -
Fatty acid synthase  n C120 | Decanoate (n-C10:0) + 3 H+ + Malonyl CoA + 2 NADPH -> CO2 + CoA + Dodecanoate (n-C12:0) + H2O + 2 NADP+ | cytosol | 2.3.1.85 | k141_41_57 | -
Fatty acid synthase  n C140 | Dodecanoate (n-C12:0) + 3 H+ + Malonyl CoA + 2 NADPH -> CO2 + CoA + H2O + 2 NADP+ + Tetradecanoate (n-C14:0) | cytosol | 2.3.1.85 | k141_41_57 or k141_44_498 | -
Fatty acid oxidation (tetradecanoate) | ATP + 7 CoA + 6 FAD + 6 H2O + 6 NAD+ + Tetradecanoate (n-C14:0) -> 7 Acetyl-CoA + AMP + 6 FADH2 + 6 H+ + 6 NADH + Diphosphate | cytosol | - | - | -
Fatty acid synthase  n C160 | 3 H+ + Malonyl CoA + 2 NADPH + Tetradecanoate (n-C14:0) -> CO2 + CoA + H2O + Hexadecanoate (n-C16:0) + 2 NADP+ | cytosol | 2.3.1.85 | k141_41_57 | -
Fatty acid synthase  n C180 | 3 H+ + Hexadecanoate (n-C16:0) + Malonyl CoA + 2 NADPH -> CO2 + CoA + H2O + 2 NADP+ + Octadecanoate (n-C18:0) | cytosol | 2.3.1.85 | k141_41_57 | -
Fatty acid oxidation (octadecanoate) | ATP + 9 CoA + 8 FAD + 8 H2O + 8 NAD+ + Octadecanoate (n-C18:0) -> 9 Acetyl-CoA + AMP + 8 FADH2 + 8 H+ + 8 NADH + Diphosphate | cytosol | - | - | -
Fatty acid synthase  n C181 | 4 H+ + Hexadecanoate (n-C16:0) + Malonyl CoA + 3 NADPH + O2 -> CO2 + CoA + 3 H2O + 3 NADP+ + Octadecenoate (n-C18:1) | cytosol | - | k141_41_57 | -
Fatty acid synthase  n C161 | 4 H+ + Malonyl CoA + 3 NADPH + O2 + Tetradecanoate (n-C14:0) -> CO2 + CoA + 3 H2O + Hexadecenoate (n-C16:1) + 3 NADP+ | cytosol | - | k141_41_57 | -
FAO11 | ATP + 8 CoA + 6 FAD + 7 H2O + Hexadecenoate (n-C16:1) + 7 NAD+ -> 8 Acetyl-CoA + AMP + 6 FADH2 + 7 H+ + 7 NADH + Diphosphate | cytosol | - | - | -
Long-Chain-Fatty-Acid Coenzyme A Ligase | ATP + CoA + Dodecanoate (n-C12:0) -> AMP + Dodecanoyl-CoA (n-C12:0CoA) + Diphosphate | cytosol | - | k141_19_33 or k141_44_121 or k141_45_73 | -

Genes: k141_19_33, k141_44_121, k141_45_73, k141_41_57, k141_44_498, k141_40_103

Subsystem: Fatty Acid Metabolism